Organism: Homo sapiens
Category: Metabolic

Reactions and transport:
1. NADH + Dihydroxyacetone phosphate + Hydrogen Ion => NAD + Glycerol 3-phosphate; catalyst: Glycerol-3-phosphate dehydrogenase [NAD(+)], cytoplasmic (GPD1)
2. Isotetracosanoyl-CoA + Glycerol 3-phosphate => Coenzyme A + LPA(i-24:0/0:0); catalyst: Glycerol-3-phosphate acyltransferase 1, mitochondrial (GPAM)
3. Anteisoheneicosanoyl-CoA + LPA(i-24:0/0:0) => Coenzyme A + PA(i-24:0/a-21:0); catalyst: 1-acyl-sn-glycerol-3-phosphate acyltransferase alpha (AGPAT1)
4. PA(i-24:0/a-21:0) + Water => DG(i-24:0/a-21:0/0:0) + Phosphate; catalyst: Phosphatidate phosphatase LPIN1 (LPIN1)
5. DG(i-24:0/a-21:0/0:0) + Octanoyl-CoA => Coenzyme A + TG(i-24:0/a-21:0/8:0); catalyst: Diacylglycerol O-acyltransferase 1 (DGAT1)

Linked pathways:
Glycolysis via Dihydroxyacetone phosphate

Proteins:
Glycerol-3-phosphate acyltransferase 1, mitochondrial (GPAM, Q9HCL2); Glycerol-3-phosphate dehydrogenase [NAD(+)], cytoplasmic (GPD1, P21695); 1-acyl-sn-glycerol-3-phosphate acyltransferase alpha (AGPAT1, Q99943); Diacylglycerol O-acyltransferase 1 (DGAT1, O75907); Phosphatidate phosphatase LPIN1 (LPIN1, Q14693)

Metabolites:
Anteisoheneicosanoyl-CoA; Coenzyme A; DG(i-24:0/a-21:0/0:0); Dihydroxyacetone phosphate; Glycerol 3-phosphate; Hydrogen Ion; Isotetracosanoyl-CoA; LPA(i-24:0/0:0); NAD; NADH; Octanoyl-CoA; PA(i-24:0/a-21:0); Phosphate; TG(i-24:0/a-21:0/8:0); Water

Description:
A triglyceride (TG, triacylglycerol, TAG, or triacylglyceride) is an ester derived from glycerol and three fatty acids. Triglycerides are the main constituents of body fat in humans and other animals, as well as vegetable fat. They are also present in the blood to enable the bidirectional transference of adipose fat and blood glucose from the liver, and are a major component of human skin oils. (Wikipedia) De novo biosynthesis of triglycerides is also known as the phosphatidic acid pathway, and it is mainly associated with the liver and adipose tissue. All membrane-localized enzymes are coloured dark green in the image. First, dihydroxyacetone phosphate (or glycerone phosphate) from glycolysis is used by the cytosolic enzyme glycerol-3-phosphate dehydrogenase [NAD(+)] to synthesize sn-glycerol 3-phosphate. Second, the mitochondrial outer membrane enzyme glycerol-3-phosphate acyltransferase esterifies an acyl-group to the sn-1 position of sn-glycerol 3-phosphate to form 1-acyl-sn-glycerol 3-phosphate (lysophosphatidic acid or LPA). The next three steps are localized to the endoplasmic reticulum membrane. The enzyme 1-acyl-sn-glycerol-3-phosphate acyltransferase converts LPA into phosphatidic acid (1,2-diacyl-sn-glycerol 3-phosphate) by esterifying an acyl-group to the sn-2 position of the glycerol backbone. Next, magnesium-dependent phosphatidate phosphatase catalyzes the conversion of phosphatidic acid into diacylglycerol. Last, the enzyme diacylglycerol O-acyltransferase synthesizes triacylglycerol from diacylglycerol and a fatty acyl-CoA.

References:
PMID 18238778, PMID 21873652, PMID 16214399, PMID 8944226, PMID 24549054, PMID 7772607, PMID 14702039, PMID 17974005

Pathway: De Novo Triacylglycerol Biosynthesis TG(i-24:0/a-21:0/8:0) (SMP0042926, PW043830)